One subsystem of Lactobacillus aviarius strain UMNLAv97 (Tjmoutinho/Lactobacillus), a genome-scale metabolic model of Ligilactobacillus aviarius: 3 reactions and 4 genes.
The model file names no subsystems; reactions are grouped by the subsystem or pathway that their identifiers have in BiGG, VMH, KEGG or MetaCyc, so a group may be only a fragment of its pathway.

1. 1D-myo-Inositol 3-phosphate phosphohydrolase, EC 3.1.3.25
   H2O + Inositol 3-phosphate → Phosphate + L-Inositol  (cytosol)
   Genes: 1606__SBML_DOT@SBML_DOT__peg_._1196

2. ATP:streptomycin 6-phosphotransferase, EC 2.7.1.72
   ATP + Streptomycin ⇌ ADP + Streptomycin 6-phosphate  (cytosol)
   Genes: 1606__SBML_DOT@SBML_DOT__peg_._1045 or 1606__SBML_DOT@SBML_DOT__peg_._371

3. ATP:D-glucose 6-phosphotransferase, EC 2.7.1.1, 2.7.1.2
   ATP + D-Glucose ⇌ ADP + H+ + D-glucose-6-phosphate  (cytosol)
   Genes: 1606__SBML_DOT@SBML_DOT__peg_._433

Genes: 1606__SBML_DOT@SBML_DOT__peg_._1196, 1606__SBML_DOT@SBML_DOT__peg_._1045, 1606__SBML_DOT@SBML_DOT__peg_._371, 1606__SBML_DOT@SBML_DOT__peg_._433

Subsystem: Streptomycin biosynthesis